One subsystem of The Consensus Genome-Scale Metabolic Model of Yeast (hongzhonglu/digital_cell_course), a genome-scale metabolic model of Saccharomyces cerevisiae S288C: 21 reactions and 22 genes.

- ethanol + hexanoyl-CoA ⇌ coenzyme A + ethyl hexanoate in the mitochondrion. alcohol acyltransferase (hexanoyl-CoA) (EC 2.3.1.84), encoded by EHT1 or EEB1. KEGG R00627. added for FA ester pathways (PR #190)
- ethanol + octanoyl-CoA ⇌ coenzyme A + ethyl octanoate in the mitochondrion. alcohol acyltransferase (octanoyl-CoA) (EC 2.3.1.84), encoded by EHT1 or EEB1. KEGG R00627. added for FA ester pathways (PR #190)
- ethanol + butanoyl-CoA ⇌ coenzyme A + ethyl butanoate in the mitochondrion. alcohol acyltransferase (butyryl-CoA) (EC 2.3.1.84), encoded by EHT1 or EEB1. KEGG R00627. added for FA ester pathways (PR #190)
- ethanol + decanoyl-CoA ⇌ coenzyme A + ethyl decanoate in the mitochondrion. alcohol acyltransferase (decanoyl-CoA) (EC 2.3.1.84), encoded by EHT1 or EEB1. KEGG R00627. added for FA ester pathways (PR #190)
- 2-oxobutanoate + H+ → carbon dioxide + propanal in the cytoplasm. pyruvate decarboxylase (aldedyde-forming) (EC 4.1.1.1), encoded by PDC6 or PDC1 or PDC5. KEGG R00636. added for FA ester pathways (PR #190)
- H+ + NADH + propanal → NAD + propanol in the cytoplasm. aldehyde dehydrogenase (1-propanol, NAD) (EC 1.1.1.-, 1.1.1.1, 1.1.1.284), encoded by ADH5 or SFA1 or ADH1. KEGG R00754. added for FA ester pathways (PR #190)
- H+ + NADPH + propanal → NADP(+) + propanol in the cytoplasm. aldehyde dehydrogenase (1-propanol, NADP) (EC 1.1.1.-, 1.1.1.2), encoded by ADH7 or YPR1 or ADH6. added for FA ester pathways (PR #190)
- H2O + NAD + propanal ⇌ H+ + NADH + propionate in the cytoplasm. aldehyde dehydrogenase (EC 1.2.1.5), encoded by ALD2 or ALD3 or ALD4. added for FA ester pathways (PR #190)
- H+ + NADH + propanal → NAD + propanol in the mitochondrion. aldehyde dehydrogenase (1-propanol, NAD) (EC 1.1.1.1), encoded by ADH4 or ADH3. added for FA ester pathways (PR #190)
- 4-methylthio-2-oxobutanoate + H+ ⇌ carbon dioxide + methional in the cytoplasm. 2-oxo acid decarboxylase (EC 4.1.1.1), encoded by ARO9. KEGG R00636. added for FA ester pathways (PR #190)
- H+ + NADH + methional → NAD + methionol in the cytoplasm. aldehyde dehydrogenase (methionol, NAD) (EC 1.1.1.-, 1.1.1.1, 1.1.1.284), encoded by ADH5 or SFA1 or ADH1. KEGG R00754. added for FA ester pathways (PR #190)
- H+ + NADPH + methional → NADP(+) + methionol in the cytoplasm. aldehyde dehydrogenase (methionol, NADP) (EC 1.1.1.-, 1.1.1.2), encoded by ADH7 or YPR1 or ADH6. added for FA ester pathways (PR #190)
- H+ + NADH + methional → NAD + methionol in the mitochondrion. aldehyde dehydrogenase (methionol, NAD) (EC 1.1.1.1), encoded by ADH4 or ADH3. added for FA ester pathways (PR #190)
- 3-(4-hydroxyphenyl)pyruvate + H+ → carbon dioxide + (4-hydroxyphenyl)acetaldehyde in the cytoplasm. pyruvate decarboxylase (hydroxy-phenyl) (EC 4.1.1.1), encoded by PDC6 or PDC1 or PDC5. added for FA ester pathways (PR #190)
- H+ + NADH + (4-hydroxyphenyl)acetaldehyde → NAD + tyrosol in the cytoplasm. aldehyde dehydrogenase (tyrosol, NAD) (EC 1.1.1.-, 1.1.1.1, 1.1.1.284), encoded by ADH5 or SFA1 or ADH1. added for FA ester pathways (PR #190)
- H+ + NADPH + (4-hydroxyphenyl)acetaldehyde → NADP(+) + tyrosol in the cytoplasm. aldehyde dehydrogenase (tyrosol, NADP) (EC 1.1.1.-, 1.1.1.2), encoded by ADH7 or YPR1 or ADH6. added for FA ester pathways (PR #190)
- H+ + NADH + (4-hydroxyphenyl)acetaldehyde → NAD + tyrosol in the mitochondrion. aldehyde dehydrogenase (tyrosol, NAD) (EC 1.1.1.1), encoded by ADH4 or ADH3. added for FA ester pathways (PR #190)
- ATP + coenzyme A + propionate ⇌ AMP + diphosphate + propionyl-CoA in the peroxisome. short-chain-fatty-acid-CoA ligase (propionate) (EC 6.2.1.3), encoded by FAA1 or FAA2 or FAA3 or FAA4. added for FA ester pathways (PR #190)
- ethanol + propionyl-CoA ⇌ coenzyme A + ethyl propionate in the mitochondrion. alcohol acyltransferase (propionyl-CoA) (EC 2.3.1.84), encoded by EHT1 or EEB1. added for FA ester pathways (PR #190)
- H2O + isobutyraldehyde + NAD ⇌ 2 H+ + NADH + isobutyrate in the cytoplasm. isobutyraldehyde dehydrogenase, c (EC 1.2.1.3), encoded by ALD4 or ALD6. KEGG R00538. Volatile esters and polyphosphate curation (PR #337)
- 2-methylbutanal + H2O + NAD ⇌ 2 H+ + NADH + 2-methylbutyrate in the cytoplasm. 2-methylbutanal dehydrogenase, c (EC 1.2.1.3), encoded by ALD4 or ALD6. KEGG R00538. Volatile esters and polyphosphate curation (PR #337)

Subsystem: Fatty acid ester pathway